One subsystem of Model Exported from COBRA Toolbox (hongzhonglu/yeast_GEM_multi_omics_analysis), a genome-scale metabolic model of Saccharomyces cerevisiae S288C: 15 reactions and 22 genes.

1. 5-aminolevulinate synthase
   H+ + L-glycine + succinyl-CoA => 5-aminolevulinate + CO2 + CoA  (cytoplasm)
   Genes: HEM1 [YDR232W]

2. porphobilinogen synthase
   2 5-aminolevulinate => H+ + 2 H2O + porphobilinogen  (cytoplasm)
   Genes: HEM2 [YGL040C]

3. hydroxymethylbilane synthase
   H2O + 4 porphobilinogen => 4 ammonium + preuroporphyrinogen  (cytoplasm)
   Genes: HEM3 [YDL205C]

4. uroporphyrinogen-III synthase
   preuroporphyrinogen => H2O + uroporphyrinogen III  (cytoplasm)
   Genes: HEM4 [YOR278W]

5. uroporphyrinogen decarboxylase (uroporphyrinogen III)
   4 H+ + uroporphyrinogen III => 4 CO2 + coproporphyrinogen III  (cytoplasm)
   Genes: HEM12 [YDR047W]

6. coproporphyrinogen oxidase (O2 required)
   coproporphyrinogen III + 2 H+ + oxygen => 2 CO2 + 2 H2O + protoporphyrinogen  (cytoplasm)
   Genes: HEM13 [YDR044W]

7. protoporphyrinogen oxidase
   3 oxygen + 2 protoporphyrinogen => 6 H2O + 2 protoporphyrin  (cytoplasm)
   Genes: HEM14 [YER014W]

8. ferrochelatase
   iron(2+) + protoporphyrin => ferroheme b + 2 H+  (cytoplasm)
   Genes: HEM15 [YOR176W]

9. Heme O synthase
   farnesyl diphosphate + ferroheme b + H2O => diphosphate + heme o  (cytoplasm)
   Genes: COX10 [YPL172C]

10. heme O monooxygenase
   heme o + NADH + oxygen => H2O + heme a + NAD  (cytoplasm)
   Genes: COX15 [YER141W] or (ARH1 [YDR376W] and YAH1 [YPL252C])

11. sirohydrochlorin dehydrogenase
   NAD + precorrin-2 => 2 H+ + NADH + sirohydrochlorin  (cytoplasm)
   Genes: MET8 [YBR213W]
   Note: model.S(601,765) curated (PR #222)

12. sirohydrochlorin ferrochetalase
   iron(2+) + sirohydrochlorin => 2 H+ + siroheme  (cytoplasm)
   Genes: MET8 [YBR213W]
   Note: model.S(601,766) curated (PR #222)

13. Fe(II):oxygen oxidoreductase; Fe2+:oxygen oxidoreductase
   4 H+ + 4 iron(2+) + oxygen <=> 2 H2O + 4 iron(3+)  (cytoplasm)
   Genes: YFH1 [YDL120W]
   Note: added after new annotation (PR #142)

14. Fe(II):NADP+ oxidoreductase
   NADPH + 2 iron(3+) <=> H+ + 2 iron(2+) + NADP(+)  (cytoplasm)
   Genes: FRE8 [YLR047C] or FRE2 [YKL220C] or FRE1 [YLR214W] or FRE4 [YNR060W] or FRE7 [YOL152W] or FRE3 [YOR381W] or FRE5 [YOR384W]
   Note: added after new annotation (PR #142)

15. Fe(II):NADP+ oxidoreductase
   NADPH + 2 iron(3+) <=> H+ + 2 iron(2+) + NADP(+)  (cytoplasm)
   Genes: FRE6 [YLL051C]
   Note: added after new annotation (PR #142)

Subsystem: Porphyrin and chlorophyll metabolism